One subsystem of Treponema_bryantii_NK4A124_[TrebryNK4A124_FD]-draft (thh32/MiMiC2), a genome-scale metabolic model of Treponema bryantii NK4A124: 10 reactions and 2 genes.

reaction | equation | compartment | EC | gene rule | PMID
L-Glutamate:ammonia ligase (ADP-forming) | ATP + L-Glutamate + NH3 → H+ + ADP + Phosphate + L-Glutamine | cytosol | 6.3.1.2 | scaffold00010_19070_20245 | -
citrate hydroxymutase | Citrate ⇌ Isocitrate | cytosol | 4.2.1.3, 4.2.1.4 | scaffold00015_59669_57522 | -
isocitrate hydro-lyase (cis-aconitate-forming) | Isocitrate ⇌ H2O + cis-Aconitate | cytosol | 4.2.1.3, 4.2.1.4 | scaffold00015_59669_57522 | -
citrate hydro-lyase (cis-aconitate-forming) | Citrate ⇌ H2O + cis-Aconitate | cytosol | 4.2.1.3, 4.2.1.4 | scaffold00015_59669_57522 | -
isocitrate hydro-lyase (cis-aconitate-forming) | D-threo-Isocitric acid ⇌ H2O + cis-Aconitate | cytosol | 4.2.1.3, 4.2.1.4 | scaffold00015_59669_57522 | -
isocitrate hydro-lyase (cis-aconitate-forming) | D-erythro-Isocitric acid ⇌ H2O + cis-Aconitate | cytosol | 4.2.1.3, 4.2.1.4 | scaffold00015_59669_57522 | -
citrate hydroxymutase | Citrate ⇌ D-threo-Isocitric acid | cytosol | 4.2.1.3, 4.2.1.4 | scaffold00015_59669_57522 | -
citrate hydroxymutase | Citrate ⇌ D-erythro-Isocitric acid | cytosol | 4.2.1.3, 4.2.1.4 | scaffold00015_59669_57522 | -
glutamine synthetase, putative | ATP + NH3 + Undecaprenyl-diphospho-N-acetylmuramoyl-(N-acetylglucosamine)-L-alanyl-D-glutamyl-L-lysyl-D-alanyl-D-alanine → H+ + ADP + Phosphate + Undecaprenyl-diphospho-N-acetylmuramoyl-(N-acetylglucosamine)-L-alanyl-D-glutaminyl-L-lysyl-D-alanyl-D-alanine | cytosol | 6.3.1.2 | scaffold00010_19070_20245 | -
glutamine synthetase, putative | ATP + NH3 + Undecaprenyl-diphospho-N-acetylmuramoyl--N-acetylglucosamine-L-ala-D-glu-meso-2-6-diaminopimeloyl-D-ala-D-ala → H+ + ADP + Phosphate + Undecaprenyl-diphospho-N-acetylmuramoyl-(N-acetylglucosamine)-L-alanyl-D-glutaminyl-meso-2,6-diaminopimeloyl-D-alanyl-D-alanine | cytosol | 6.3.1.2 | scaffold00010_19070_20245 | -

Genes: scaffold00010_19070_20245, scaffold00015_59669_57522

Subsystem: L-glutamine biosynthesis III